One subsystem of metaCycRxns (SysBioChalmers/RAVEN), a genome-scale metabolic model of an organism or community that the file does not name: 4 reactions.

1. RXN-16959
   Acetyl-CoA + Acyl carrier protein + 7 Malonyl-CoA + 8 NADH-P-OR-NOP + 12 H+ + 3 S-Adenosyl-L-methionine → 3 S-Adenosyl-homocysteine + 7 CO2 + 8 CoA + CPD-18282 + 8 NAD(P)+ + 6 H2O
   Evidence: PMID 25885659

2. RXN-16960
   ATP + (2S,4S)-4-amino-2-hydroxy-2-methylpentanedioic acid + CPD-18282 → Acyl carrier protein + AMP + 3-[(2R)-3,5-dioxo-4-[(2E.4S,6S,8E,10E,12E)-4,6,12-trimethyltetradeca-2,8,10,12-tetraenoyl]pyrrolidin-2-yl]-2-hydroxy-2-methylpropanoate + PPi + H+
   Evidence: PMID 25885659

3. RXN-16962
   3-[(2R)-3,5-dioxo-4-[(2E.4S,6S,8E,10E,12E)-4,6,12-trimethyltetradeca-2,8,10,12-tetraenoyl]pyrrolidin-2-yl]-2-hydroxy-2-methylpropanoate → sch210972 + H+
   Evidence: PMID 25885659

4. RXN-16961
   3-[(2R)-3,5-dioxo-4-[(2E.4S,6S,8E,10E,12E)-4,6,12-trimethyltetradeca-2,8,10,12-tetraenoyl]pyrrolidin-2-yl]-2-hydroxy-2-methylpropanoate → sch210971 + H+
   Evidence: PMID 25885659

Subsystem: sch210971 and sch210972 biosynthesis